Cardiolipin Biosynthesis CL(22:5(4Z,7Z,10Z,13Z,16Z)/16:1(9Z)/18:1(9Z)/22:5(4Z,7Z,10Z,13Z,16Z)) (SMP0689743)

Organism: Rattus norvegicus
Category: Metabolite Pathway / Metabolic

Description:
Cardiolipin (CL) is an important component of the inner mitochondrial membrane where it constitutes about 20% of the total lipid composition. It is essential for the optimal function of numerous enzymes that are involved in mitochondrial energy metabolism (Wikipedia). Cardiolipin biosynthesis occurs mainly in the mitochondria, but there also exists an alternative synthesis route for CDP-diacylglycerol that takes place in the endoplasmic reticulum. This second route may supplement this pathway. All membrane-localized enzymes are coloured dark green in the image. First, dihydroxyacetone phosphate (or glycerone phosphate) from glycolysis is used by the cytosolic enzyme glycerol-3-phosphate dehydrogenase [NAD(+)] to synthesize sn-glycerol 3-phosphate. Second, the mitochondrial outer membrane enzyme glycerol-3-phosphate acyltransferase esterifies an acyl-group to the sn-1 position of sn-glycerol 3-phosphate to form 1-acyl-sn-glycerol 3-phosphate (lysophosphatidic acid or LPA). Third, the enzyme 1-acyl-sn-glycerol-3-phosphate acyltransferase converts LPA into phosphatidic acid (PA or 1,2-diacyl-sn-glycerol 3-phosphate) by esterifying an acyl-group to the sn-2 position of the glycerol backbone. PA is then transferred to the inner mitochondrial membrane to continue cardiolipin synthesis. Fourth, magnesium-dependent phosphatidate cytidylyltransferase catalyzes the conversion of PA into CDP-diacylglycerol. Fifth, CDP-diacylglycerol--glycerol-3-phosphate 3-phosphatidyltransferase synthesizes phosphatidylglycerophosphate (PGP). Sixth, phosphatidylglycerophosphatase and protein-tyrosine phosphatase dephosphorylates PGP to form phosphatidylglycerol (PG). Last, cardiolipin synthase catalyzes the synthesis of cardiolipin by transferring a phosphatidyl group from a second CDP-diacylglycerol to PG. It requires a divalent metal cation cofactor.

References:
PMID 15057822, PMID 22673903, PMID 15489334, PMID 15632090